A KEGG organism pathway
Organism: Fervidibacter sacchari (Prokaryotes > Bacteria > Bacteria incertae sedis > Fervidibacter) (part 1 of 6)
The steps and any description are KEGG's general ones. This genome's genes are matched to them by orthology.

Reaction sequence 1
1. Acetyl-[acyl-carrier protein] + Malonyl-[acyl-carrier protein] <=> Acetoacetyl-[acp]. Acetyl-[acyl-carrier protein] + Malonyl-[acyl-carrier protein] <=> Acetoacetyl-[acp] + CO2 + Acyl-carrier protein (R04355, EC 2.3.1.179). Catalysed by 3-oxoacyl-[acyl-carrier-protein] synthase II: fabF (Q2T83_02420).
2. Acetoacetyl-[acp] <=> (3R)-3-Hydroxybutanoyl-[acyl-carrier protein]. (3R)-3-Hydroxybutanoyl-[acyl-carrier protein] + NADP+ <=> Acetoacetyl-[acp] + NADPH + H+ (R04533, EC 1.1.1.100). Catalysed by 3-oxoacyl-[acyl-carrier protein] reductase: fabG (Q2T83_05310), Q2T83_05330.
3. (3R)-3-Hydroxybutanoyl-[acyl-carrier protein] <=> But-2-enoyl-[acyl-carrier protein]. (3R)-3-Hydroxybutanoyl-[acyl-carrier protein] <=> But-2-enoyl-[acyl-carrier protein] + H2O (R04428, EC 4.2.1.59). Catalysed by 3-hydroxyacyl-[acyl-carrier-protein] dehydratase: fabZ (Q2T83_03335).
4. But-2-enoyl-[acyl-carrier protein] <=> Butyryl-[acp]. Butyryl-[acp] + NAD+ <=> But-2-enoyl-[acyl-carrier protein] + NADH + H+ (R04429, EC 1.3.1.9). Catalysed by enoyl-[acyl-carrier protein] reductase I: Q2T83_02845. Alternatively: Butyryl-[acp] + NADP+ <=> But-2-enoyl-[acyl-carrier protein] + NADPH + H+ (R04430, EC 1.3.1.10). Catalysed by enoyl-[acyl-carrier protein] reductase I: Q2T83_02845.
5. Butyryl-[acp] + Malonyl-[acyl-carrier protein] <=> 3-Oxohexanoyl-[acp]. Butyryl-[acp] + Malonyl-[acyl-carrier protein] <=> 3-Oxohexanoyl-[acp] + CO2 + Acyl-carrier protein (R04952, EC 2.3.1.179). Catalysed by 3-oxoacyl-[acyl-carrier-protein] synthase II: fabF.
6. 3-Oxohexanoyl-[acp] <=> (3R)-3-Hydroxyhexanoyl-[acyl-carrier protein]. (3R)-3-Hydroxyhexanoyl-[acyl-carrier protein] + NADP+ <=> 3-Oxohexanoyl-[acp] + NADPH + H+ (R04953, EC 1.1.1.100). Catalysed by 3-oxoacyl-[acyl-carrier protein] reductase: fabG, Q2T83_05330.
7. (3R)-3-Hydroxyhexanoyl-[acyl-carrier protein] <=> trans-Hex-2-enoyl-[acp]. (3R)-3-Hydroxyhexanoyl-[acyl-carrier protein] <=> trans-Hex-2-enoyl-[acp] + H2O (R04954, EC 4.2.1.59). Catalysed by 3-hydroxyacyl-[acyl-carrier-protein] dehydratase: fabZ.
8. trans-Hex-2-enoyl-[acp] <=> Hexanoyl-[acp]. Hexanoyl-[acp] + NAD+ <=> trans-Hex-2-enoyl-[acp] + NADH + H+ (R04955, EC 1.3.1.9). Catalysed by enoyl-[acyl-carrier protein] reductase I: Q2T83_02845. Alternatively: Hexanoyl-[acp] + NADP+ <=> trans-Hex-2-enoyl-[acp] + NADPH + H+ (R04956, EC 1.3.1.10). Catalysed by enoyl-[acyl-carrier protein] reductase I: Q2T83_02845.
9. Hexanoyl-[acp] + Malonyl-[acyl-carrier protein] <=> 3-Oxooctanoyl-[acp]. Hexanoyl-[acp] + Malonyl-[acyl-carrier protein] <=> 3-Oxooctanoyl-[acp] + CO2 + Acyl-carrier protein (R04957, EC 2.3.1.179). Catalysed by 3-oxoacyl-[acyl-carrier-protein] synthase II: fabF.
10. 3-Oxooctanoyl-[acp] <=> (3R)-3-Hydroxyoctanoyl-[acyl-carrier protein]. (3R)-3-Hydroxyoctanoyl-[acyl-carrier protein] + NADP+ <=> 3-Oxooctanoyl-[acp] + NADPH + H+ (R04536, EC 1.1.1.100). Catalysed by 3-oxoacyl-[acyl-carrier protein] reductase: fabG, Q2T83_05330.
11. (3R)-3-Hydroxyoctanoyl-[acyl-carrier protein] <=> trans-Oct-2-enoyl-[acp]. (3R)-3-Hydroxyoctanoyl-[acyl-carrier protein] <=> trans-Oct-2-enoyl-[acp] + H2O (R04537, EC 4.2.1.59). Catalysed by 3-hydroxyacyl-[acyl-carrier-protein] dehydratase: fabZ.
12. trans-Oct-2-enoyl-[acp] <=> Octanoyl-[acp]. Octanoyl-[acp] + NAD+ <=> trans-Oct-2-enoyl-[acp] + NADH + H+ (R04958, EC 1.3.1.9). Catalysed by enoyl-[acyl-carrier protein] reductase I: Q2T83_02845. Alternatively: Octanoyl-[acp] + NADP+ <=> trans-Oct-2-enoyl-[acp] + NADPH + H+ (R04959, EC 1.3.1.10). Catalysed by enoyl-[acyl-carrier protein] reductase I: Q2T83_02845.
13. Octanoyl-[acp] + Malonyl-[acyl-carrier protein] <=> 3-Oxodecanoyl-[acp]. Octanoyl-[acp] + Malonyl-[acyl-carrier protein] <=> 3-Oxodecanoyl-[acp] + CO2 + Acyl-carrier protein (R04960, EC 2.3.1.179). Catalysed by 3-oxoacyl-[acyl-carrier-protein] synthase II: fabF.
14. 3-Oxodecanoyl-[acp] <=> (3R)-3-Hydroxydecanoyl-[acyl-carrier protein]. (3R)-3-Hydroxydecanoyl-[acyl-carrier protein] + NADP+ <=> 3-Oxodecanoyl-[acp] + NADPH (R04534, EC 1.1.1.100). Catalysed by 3-oxoacyl-[acyl-carrier protein] reductase: fabG, Q2T83_05330.
15. (3R)-3-Hydroxydecanoyl-[acyl-carrier protein] <=> trans-Dec-2-enoyl-[acp]. (3R)-3-Hydroxydecanoyl-[acyl-carrier protein] <=> trans-Dec-2-enoyl-[acp] + H2O (R04535, EC 4.2.1.59). Catalysed by 3-hydroxyacyl-[acyl-carrier-protein] dehydratase: fabZ.
16. trans-Dec-2-enoyl-[acp] <=> Decanoyl-[acp]. Decanoyl-[acp] + NAD+ <=> trans-Dec-2-enoyl-[acp] + NADH + H+ (R04961, EC 1.3.1.9). Catalysed by enoyl-[acyl-carrier protein] reductase I: Q2T83_02845. Alternatively: Decanoyl-[acp] + NADP+ <=> trans-Dec-2-enoyl-[acp] + NADPH + H+ (R04962, EC 1.3.1.10). Catalysed by enoyl-[acyl-carrier protein] reductase I: Q2T83_02845.
17. Decanoyl-[acp] + Malonyl-[acyl-carrier protein] <=> 3-Oxododecanoyl-[acp]. Decanoyl-[acp] + Malonyl-[acyl-carrier protein] <=> 3-Oxododecanoyl-[acp] + CO2 + Acyl-carrier protein (R04963, EC 2.3.1.179). Catalysed by 3-oxoacyl-[acyl-carrier-protein] synthase II: fabF.
18. 3-Oxododecanoyl-[acp] <=> (3R)-3-Hydroxydodecanoyl-[acyl-carrier protein]. (3R)-3-Hydroxydodecanoyl-[acyl-carrier protein] + NADP+ <=> 3-Oxododecanoyl-[acp] + NADPH + H+ (R04964, EC 1.1.1.100). Catalysed by 3-oxoacyl-[acyl-carrier protein] reductase: fabG, Q2T83_05330.
19. (3R)-3-Hydroxydodecanoyl-[acyl-carrier protein] <=> trans-Dodec-2-enoyl-[acp]. (3R)-3-Hydroxydodecanoyl-[acyl-carrier protein] <=> trans-Dodec-2-enoyl-[acp] + H2O (R04965, EC 4.2.1.59). Catalysed by 3-hydroxyacyl-[acyl-carrier-protein] dehydratase: fabZ.
20. trans-Dodec-2-enoyl-[acp] <=> Dodecanoyl-[acyl-carrier protein]. Dodecanoyl-[acyl-carrier protein] + NAD+ <=> trans-Dodec-2-enoyl-[acp] + NADH + H+ (R04724, EC 1.3.1.9). Catalysed by enoyl-[acyl-carrier protein] reductase I: Q2T83_02845. Alternatively: Dodecanoyl-[acyl-carrier protein] + NADP+ <=> trans-Dodec-2-enoyl-[acp] + NADPH + H+ (R04725, EC 1.3.1.10). Catalysed by enoyl-[acyl-carrier protein] reductase I: Q2T83_02845.
21. Dodecanoyl-[acyl-carrier protein] + Malonyl-[acyl-carrier protein] <=> 3-Oxotetradecanoyl-[acp]. Dodecanoyl-[acyl-carrier protein] + Malonyl-[acyl-carrier protein] <=> 3-Oxotetradecanoyl-[acp] + CO2 + Acyl-carrier protein (R04726, EC 2.3.1.179). Catalysed by 3-oxoacyl-[acyl-carrier-protein] synthase II: fabF.
22. 3-Oxotetradecanoyl-[acp] <=> (3R)-3-Hydroxytetradecanoyl-[acyl-carrier protein]. (3R)-3-Hydroxytetradecanoyl-[acyl-carrier protein] + NADP+ <=> 3-Oxotetradecanoyl-[acp] + NADPH + H+ (R04566, EC 1.1.1.100). Catalysed by 3-oxoacyl-[acyl-carrier protein] reductase: fabG, Q2T83_05330.
23. (3R)-3-Hydroxytetradecanoyl-[acyl-carrier protein] <=> trans-Tetradec-2-enoyl-[acp]. (3R)-3-Hydroxytetradecanoyl-[acyl-carrier protein] <=> trans-Tetradec-2-enoyl-[acp] + H2O (R04568, EC 4.2.1.59). Catalysed by 3-hydroxyacyl-[acyl-carrier-protein] dehydratase: fabZ.
24. trans-Tetradec-2-enoyl-[acp] <=> Tetradecanoyl-[acp]. Tetradecanoyl-[acp] + NAD+ <=> trans-Tetradec-2-enoyl-[acp] + NADH + H+ (R04966, EC 1.3.1.9). Catalysed by enoyl-[acyl-carrier protein] reductase I: Q2T83_02845. Alternatively: Tetradecanoyl-[acp] + NADP+ <=> trans-Tetradec-2-enoyl-[acp] + NADPH + H+ (R04967, EC 1.3.1.10). Catalysed by enoyl-[acyl-carrier protein] reductase I: Q2T83_02845.
25. Tetradecanoyl-[acp] + Malonyl-[acyl-carrier protein] <=> 3-Oxohexadecanoyl-[acp]. Tetradecanoyl-[acp] + Malonyl-[acyl-carrier protein] <=> 3-Oxohexadecanoyl-[acp] + CO2 + Acyl-carrier protein (R04968, EC 2.3.1.179). Catalysed by 3-oxoacyl-[acyl-carrier-protein] synthase II: fabF.
26. 3-Oxohexadecanoyl-[acp] <=> (3R)-3-Hydroxypalmitoyl-[acyl-carrier protein]. (3R)-3-Hydroxypalmitoyl-[acyl-carrier protein] + NADP+ <=> 3-Oxohexadecanoyl-[acp] + NADPH + H+ (R04543, EC 1.1.1.100). Catalysed by 3-oxoacyl-[acyl-carrier protein] reductase: fabG, Q2T83_05330.
27. (3R)-3-Hydroxypalmitoyl-[acyl-carrier protein] <=> trans-Hexadec-2-enoyl-[acp]. (3R)-3-Hydroxypalmitoyl-[acyl-carrier protein] <=> trans-Hexadec-2-enoyl-[acp] + H2O (R04544, EC 4.2.1.59). Catalysed by 3-hydroxyacyl-[acyl-carrier-protein] dehydratase: fabZ.
28. trans-Hexadec-2-enoyl-[acp] <=> Hexadecanoyl-[acp]. Hexadecanoyl-[acp] + NAD+ <=> trans-Hexadec-2-enoyl-[acp] + NADH + H+ (R04969, EC 1.3.1.9). Catalysed by enoyl-[acyl-carrier protein] reductase I: Q2T83_02845. Alternatively: Hexadecanoyl-[acp] + NADP+ <=> trans-Hexadec-2-enoyl-[acp] + NADPH + H+ (R04970, EC 1.3.1.10). Catalysed by enoyl-[acyl-carrier protein] reductase I: Q2T83_02845.

Reaction sequence 2
1. Pyruvate <=> (S)-2-Acetolactate. (S)-2-Acetolactate + CO2 <=> 2 Pyruvate (R00226, EC 2.2.1.6). Catalysed by acetolactate synthase I/II/III large subunit: ilvB (Q2T83_16900); acetolactate synthase I/III small subunit: ilvN (Q2T83_12775).
2. (S)-2-Acetolactate <=> 3-Hydroxy-3-methyl-2-oxobutanoic acid (R05071, EC 1.1.1.86). Catalysed by ketol-acid reductoisomerase: ilvC (Q2T83_15705).
3. 3-Hydroxy-3-methyl-2-oxobutanoic acid => (R)-2,3-Dihydroxy-3-methylbutanoate. (R)-2,3-Dihydroxy-3-methylbutanoate + NADP+ <=> 3-Hydroxy-3-methyl-2-oxobutanoic acid + NADPH + H+ (R04440, EC 1.1.1.86). Catalysed by ketol-acid reductoisomerase: ilvC.
- Alternative to steps 2-3: (S)-2-Acetolactate => (R)-2,3-Dihydroxy-3-methylbutanoate. (R)-2,3-Dihydroxy-3-methylbutanoate + NADP+ <=> (S)-2-Acetolactate + NADPH + H+ (R04439, EC 1.1.1.86). Catalysed by ketol-acid reductoisomerase: ilvC.
4. (R)-2,3-Dihydroxy-3-methylbutanoate <=> 3-Methyl-2-oxobutanoic acid. (R)-2,3-Dihydroxy-3-methylbutanoate <=> 3-Methyl-2-oxobutanoic acid + H2O (R04441, EC 4.2.1.9). Catalysed by dihydroxy-acid dehydratase: ilvD (Q2T83_03220).
5. 3-Methyl-2-oxobutanoic acid <=> L-Valine. L-Valine + 2-Oxoglutarate <=> 3-Methyl-2-oxobutanoic acid + L-Glutamate (R01214, EC 2.6.1.42). Catalysed by branched-chain amino acid aminotransferase: Q2T83_16400, ilvE (Q2T83_17235).
6. New starting compound: 2-Oxobutanoate <=> (S)-2-Aceto-2-hydroxybutanoate. Pyruvate + 2-Oxobutanoate <=> (S)-2-Aceto-2-hydroxybutanoate + CO2 (R08648, EC 2.2.1.6). Catalysed by acetolactate synthase I/II/III large subunit: ilvB; acetolactate synthase I/III small subunit: ilvN.
7. (S)-2-Aceto-2-hydroxybutanoate <=> (R)-3-Hydroxy-3-methyl-2-oxopentanoate (R05069, EC 1.1.1.86). Catalysed by ketol-acid reductoisomerase: ilvC.
8. (R)-3-Hydroxy-3-methyl-2-oxopentanoate => (R)-2,3-Dihydroxy-3-methylpentanoate. (R)-2,3-Dihydroxy-3-methylpentanoate + NADP+ <=> (R)-3-Hydroxy-3-methyl-2-oxopentanoate + NADPH + H+ (R05068, EC 1.1.1.86). Catalysed by ketol-acid reductoisomerase: ilvC.
9. (R)-2,3-Dihydroxy-3-methylpentanoate <=> (S)-3-Methyl-2-oxopentanoic acid. (R)-2,3-Dihydroxy-3-methylpentanoate <=> (S)-3-Methyl-2-oxopentanoic acid + H2O (R05070, EC 4.2.1.9). Catalysed by dihydroxy-acid dehydratase: ilvD.
10. (S)-3-Methyl-2-oxopentanoic acid <=> L-Isoleucine. L-Isoleucine + 2-Oxoglutarate <=> (S)-3-Methyl-2-oxopentanoic acid + L-Glutamate (R02199, EC 2.6.1.42). Catalysed by branched-chain amino acid aminotransferase: Q2T83_16400, ilvE.

Reaction sequence 3
1. 5-Phospho-alpha-D-ribose 1-diphosphate + L-Glutamine <=> 5-Phosphoribosylamine. 5-Phosphoribosylamine + Diphosphate + L-Glutamate <=> L-Glutamine + 5-Phospho-alpha-D-ribose 1-diphosphate + H2O (R01072, EC 2.4.2.14). Catalysed by amidophosphoribosyltransferase: purF (Q2T83_11425).
2. 5-Phosphoribosylamine <=> 5'-Phosphoribosylglycinamide. ATP + 5-Phosphoribosylamine + Glycine <=> ADP + Orthophosphate + 5'-Phosphoribosylglycinamide (R04144, EC 6.3.4.13). Catalysed by phosphoribosylamine---glycine ligase: purD (Q2T83_02820).
3. 5'-Phosphoribosylglycinamide <=> 5'-Phosphoribosyl-N-formylglycinamide. 10-Formyltetrahydrofolate + 5'-Phosphoribosylglycinamide <=> Tetrahydrofolate + 5'-Phosphoribosyl-N-formylglycinamide (R04325, EC 2.1.2.2). Catalysed by phosphoribosylglycinamide formyltransferase 1: Q2T83_09585.
4. 5'-Phosphoribosyl-N-formylglycinamide <=> 2-(Formamido)-N1-(5'-phosphoribosyl)acetamidine. ATP + 5'-Phosphoribosyl-N-formylglycinamide + L-Glutamine + H2O <=> ADP + Orthophosphate + 2-(Formamido)-N1-(5'-phosphoribosyl)acetamidine + L-Glutamate (R04463, EC 6.3.5.3). Catalysed by phosphoribosylformylglycinamidine synthase subunit PurS: purS (Q2T83_15940); phosphoribosylformylglycinamidine synthase subunit PurQ / glutaminase: purQ (Q2T83_14110); phosphoribosylformylglycinamidine synthase subunit PurL: purL (Q2T83_14380).
5. 2-(Formamido)-N1-(5'-phosphoribosyl)acetamidine <=> Aminoimidazole ribotide. ATP + 2-(Formamido)-N1-(5'-phosphoribosyl)acetamidine <=> ADP + Orthophosphate + Aminoimidazole ribotide (R04208, EC 6.3.3.1). Catalysed by phosphoribosylformylglycinamidine cyclo-ligase: purM (Q2T83_14085).
6. Aminoimidazole ribotide <=> 5-Carboxyamino-1-(5-phospho-D-ribosyl)imidazole. ATP + Aminoimidazole ribotide + HCO3- <=> ADP + Orthophosphate + 5-Carboxyamino-1-(5-phospho-D-ribosyl)imidazole (R07404, EC 6.3.4.18). Catalysed by 5-(carboxyamino)imidazole ribonucleotide synthase: Q2T83_09355.
7. 5-Carboxyamino-1-(5-phospho-D-ribosyl)imidazole <=> 1-(5-Phospho-D-ribosyl)-5-amino-4-imidazolecarboxylate (R07405, EC 5.4.99.18). Catalysed by 5-(carboxyamino)imidazole ribonucleotide mutase: purE (Q2T83_09360).
8. 1-(5-Phospho-D-ribosyl)-5-amino-4-imidazolecarboxylate <=> 1-(5'-Phosphoribosyl)-5-amino-4-(N-succinocarboxamide)-imidazole. ATP + 1-(5-Phospho-D-ribosyl)-5-amino-4-imidazolecarboxylate + L-Aspartate <=> ADP + Orthophosphate + 1-(5'-Phosphoribosyl)-5-amino-4-(N-succinocarboxamide)-imidazole (R04591, EC 6.3.2.6). Catalysed by phosphoribosylaminoimidazole-succinocarboxamide synthase: Q2T83_01290.
9. 1-(5'-Phosphoribosyl)-5-amino-4-(N-succinocarboxamide)-imidazole <=> 1-(5'-Phosphoribosyl)-5-amino-4-imidazolecarboxamide. 1-(5'-Phosphoribosyl)-5-amino-4-(N-succinocarboxamide)-imidazole <=> Fumarate + 1-(5'-Phosphoribosyl)-5-amino-4-imidazolecarboxamide (R04559, EC 4.3.2.2). Catalysed by adenylosuccinate lyase: purB (Q2T83_09985).
10. 1-(5'-Phosphoribosyl)-5-amino-4-imidazolecarboxamide <=> 1-(5'-Phosphoribosyl)-5-formamido-4-imidazolecarboxamide. 10-Formyltetrahydrofolate + 1-(5'-Phosphoribosyl)-5-amino-4-imidazolecarboxamide <=> Tetrahydrofolate + 1-(5'-Phosphoribosyl)-5-formamido-4-imidazolecarboxamide (R04560, EC 2.1.2.3). Catalysed by phosphoribosylaminoimidazolecarboxamide formyltransferase / IMP cyclohydrolase: purH (Q2T83_05575).
11. 1-(5'-Phosphoribosyl)-5-formamido-4-imidazolecarboxamide <=> IMP. IMP + H2O <=> 1-(5'-Phosphoribosyl)-5-formamido-4-imidazolecarboxamide (R01127, EC 3.5.4.10). Catalysed by phosphoribosylaminoimidazolecarboxamide formyltransferase / IMP cyclohydrolase: purH.

Reaction sequence 4
1. alpha-D-Glucose <=> alpha-D-Glucose 6-phosphate. ATP + alpha-D-Glucose <=> ADP + alpha-D-Glucose 6-phosphate (R01786, EC 2.7.1.2). Catalysed by glucokinase: Q2T83_00735, Q2T83_05010, Q2T83_15820.
2. alpha-D-Glucose 6-phosphate <=> D-Fructose 6-phosphate (R13199, EC 5.3.1.9). Catalysed by glucose-6-phosphate isomerase, archaeal: Q2T83_00730.
3. D-Fructose 6-phosphate <=> D-Fructose 1,6-bisphosphate. ATP + D-Fructose 6-phosphate <=> ADP + D-Fructose 1,6-bisphosphate (R00756, EC 2.7.1.11). Catalysed by 6-phosphofructokinase 1: pfkA (Q2T83_10170); ATP-dependent phosphofructokinase / diphosphate-dependent phosphofructokinase: pfp (Q2T83_17080).
4. D-Fructose 1,6-bisphosphate <=> Glycerone phosphate + D-Glyceraldehyde 3-phosphate (R01068, EC 4.1.2.13). Catalysed by fructose-bisphosphate aldolase, class I: Q2T83_03660.
5. Glycerone phosphate <=> D-Glyceraldehyde 3-phosphate. D-Glyceraldehyde 3-phosphate <=> Glycerone phosphate (R01015, EC 5.3.1.1). Catalysed by triosephosphate isomerase (TIM): tpiA (Q2T83_05680).
6. D-Glyceraldehyde 3-phosphate <=> 3-Phospho-D-glyceroyl phosphate. D-Glyceraldehyde 3-phosphate + Orthophosphate + NAD+ <=> 3-Phospho-D-glyceroyl phosphate + NADH + H+ (R01061, EC 1.2.1.12). Catalysed by glyceraldehyde 3-phosphate dehydrogenase (phosphorylating): gap (Q2T83_03025).
7. 3-Phospho-D-glyceroyl phosphate <=> 3-Phospho-D-glycerate. ATP + 3-Phospho-D-glycerate <=> ADP + 3-Phospho-D-glyceroyl phosphate (R01512, EC 2.7.2.3). Catalysed by phosphoglycerate kinase: Q2T83_03610.
8. 3-Phospho-D-glycerate <=> 2-Phospho-D-glycerate. 2-Phospho-D-glycerate <=> 3-Phospho-D-glycerate (R01518, EC 5.4.2.12). Catalysed by 2,3-bisphosphoglycerate-independent phosphoglycerate mutase: Q2T83_09045, Q2T83_14785.
9. 2-Phospho-D-glycerate <=> Phosphoenolpyruvate. 2-Phospho-D-glycerate <=> Phosphoenolpyruvate + H2O (R00658, EC 4.2.1.11). Catalysed by enolase 1/2/3: eno (Q2T83_17490).
10. Phosphoenolpyruvate <=> Pyruvate. ATP + Pyruvate <=> ADP + Phosphoenolpyruvate (R00200, EC 2.7.1.40). Catalysed by pyruvate kinase: pyk (Q2T83_04025).

Reaction sequence 5
1. L-Aspartate <=> 4-Phospho-L-aspartate. ATP + L-Aspartate <=> ADP + 4-Phospho-L-aspartate (R00480, EC 2.7.2.4). Catalysed by aspartate kinase: Q2T83_08780.
2. 4-Phospho-L-aspartate <=> L-Aspartate 4-semialdehyde. L-Aspartate 4-semialdehyde + Orthophosphate + NADP+ <=> 4-Phospho-L-aspartate + NADPH + H+ (R02291, EC 1.2.1.11). Catalysed by aspartate-semialdehyde dehydrogenase: Q2T83_13810.
3. L-Aspartate 4-semialdehyde <=> (2S,4S)-4-Hydroxy-2,3,4,5-tetrahydrodipicolinate. L-Aspartate 4-semialdehyde + Pyruvate <=> (2S,4S)-4-Hydroxy-2,3,4,5-tetrahydrodipicolinate + H2O (R10147, EC 4.3.3.7). Catalysed by 4-hydroxy-tetrahydrodipicolinate synthase: dapA (Q2T83_14425), Q2T83_15545.
4. (2S,4S)-4-Hydroxy-2,3,4,5-tetrahydrodipicolinate <=> 2,3,4,5-Tetrahydrodipicolinate. 2,3,4,5-Tetrahydrodipicolinate + NAD+ + H2O <=> (2S,4S)-4-Hydroxy-2,3,4,5-tetrahydrodipicolinate + NADH + H+ (R04198, EC 1.17.1.8). Catalysed by 4-hydroxy-tetrahydrodipicolinate reductase: dapB (Q2T83_04275). Alternatively: 2,3,4,5-Tetrahydrodipicolinate + NADP+ + H2O <=> (2S,4S)-4-Hydroxy-2,3,4,5-tetrahydrodipicolinate + NADPH + H+ (R04199, EC 1.17.1.8). Catalysed by 4-hydroxy-tetrahydrodipicolinate reductase: dapB.
5. 2,3,4,5-Tetrahydrodipicolinate <=> LL-2,6-Diaminoheptanedioate. LL-2,6-Diaminoheptanedioate + 2-Oxoglutarate <=> 2,3,4,5-Tetrahydrodipicolinate + L-Glutamate + H2O (R07613, EC 2.6.1.83). Catalysed by LL-diaminopimelate aminotransferase: Q2T83_11680.
6. LL-2,6-Diaminoheptanedioate <=> meso-2,6-Diaminoheptanedioate (R02735, EC 5.1.1.7). Catalysed by diaminopimelate epimerase: dapF (Q2T83_11675).
7. meso-2,6-Diaminoheptanedioate <=> L-Lysine. meso-2,6-Diaminoheptanedioate <=> L-Lysine + CO2 (R00451, EC 4.1.1.20). Catalysed by diaminopimelate decarboxylase: lysA (Q2T83_01385).

Reaction sequence 6
1. ADP <=> dADP. dADP + Thioredoxin disulfide + H2O <=> Thioredoxin + ADP (R02017, EC 1.17.4.1). Catalysed by ribonucleoside-diphosphate reductase alpha chain: Q2T83_11910, Q2T83_16360; ribonucleoside-diphosphate reductase beta chain: Q2T83_16355.
2. dADP <=> dATP. ATP + dADP <=> ADP + dATP (R01137, EC 2.7.4.6). Catalysed by nucleoside-diphosphate kinase: ndk (Q2T83_10680).
3. New starting compound: GDP <=> dGDP. dGDP + Thioredoxin disulfide + H2O <=> GDP + Thioredoxin (R02019, EC 1.17.4.1). Catalysed by ribonucleoside-diphosphate reductase alpha chain: Q2T83_11910, Q2T83_16360; ribonucleoside-diphosphate reductase beta chain: Q2T83_16355.
4. dGDP <=> dGTP. ATP + dGDP <=> ADP + dGTP (R01857, EC 2.7.4.6). Catalysed by nucleoside-diphosphate kinase: ndk.
5. New starting compound: CDP <=> dCDP. dCDP + Thioredoxin disulfide + H2O <=> Thioredoxin + CDP (R02024, EC 1.17.4.1). Catalysed by ribonucleoside-diphosphate reductase alpha chain: Q2T83_11910, Q2T83_16360; ribonucleoside-diphosphate reductase beta chain: Q2T83_16355.
6. dCDP <=> dCTP. ATP + dCDP <=> ADP + dCTP (R02326, EC 2.7.4.6). Catalysed by nucleoside-diphosphate kinase: ndk.
7. New starting compound: UDP <=> dUDP. dUDP + Thioredoxin disulfide + H2O <=> Thioredoxin + UDP (R02018, EC 1.17.4.1). Catalysed by ribonucleoside-diphosphate reductase alpha chain: Q2T83_11910, Q2T83_16360; ribonucleoside-diphosphate reductase beta chain: Q2T83_16355.
8. dUDP <=> dUTP. ATP + dUDP <=> ADP + dUTP (R02331, EC 2.7.4.6). Catalysed by nucleoside-diphosphate kinase: ndk.

Reaction sequence 7
1. Oxaloacetate + Acetyl-CoA <=> Citrate. Citrate + CoA <=> Acetyl-CoA + H2O + Oxaloacetate (R00351, EC 2.3.3.5). Catalysed by 2-methylcitrate synthase: Q2T83_14025.
2. Citrate <=> Isocitrate. Citrate <=> cis-Aconitate + H2O (R01325, EC 4.2.1.3). Catalysed by aconitate hydratase A / 2-methylisocitrate dehydratase: acnA (Q2T83_00525). Then: Isocitrate <=> cis-Aconitate + H2O (R01900, EC 4.2.1.3). Catalysed by aconitate hydratase A / 2-methylisocitrate dehydratase: acnA. Alternatively: Citrate <=> Isocitrate (R01324, EC 4.2.1.3). Catalysed by aconitate hydratase A / 2-methylisocitrate dehydratase: acnA.
3. Isocitrate <=> 2-Oxoglutarate. Isocitrate + NADP+ <=> Oxalosuccinate + NADPH + H+ (R01899, EC 1.1.1.42). Catalysed by isocitrate dehydrogenase: icd (Q2T83_09615). Then: Oxalosuccinate <=> 2-Oxoglutarate + CO2 (R00268, EC 1.1.1.42). Catalysed by isocitrate dehydrogenase: icd. Alternatively: Isocitrate + NADP+ <=> 2-Oxoglutarate + CO2 + NADPH + H+ (R00267, EC 1.1.1.42). Catalysed by isocitrate dehydrogenase: icd.

Reaction sequence 8
1. Chorismate <=> Anthranilate. Chorismate + Ammonia <=> Anthranilate + Pyruvate + H2O (R00985, EC 4.1.3.27). Catalysed by anthranilate synthase component I: trpE (Q2T83_11365); anthranilate synthase component II: Q2T83_12955. Alternatively: Chorismate + L-Glutamine <=> Anthranilate + Pyruvate + L-Glutamate (R00986, EC 4.1.3.27). Catalysed by anthranilate synthase component I: trpE; anthranilate synthase component II: Q2T83_12955.
2. Anthranilate <=> N-(5-Phospho-D-ribosyl)anthranilate. N-(5-Phospho-D-ribosyl)anthranilate + Diphosphate <=> Anthranilate + 5-Phospho-alpha-D-ribose 1-diphosphate (R01073, EC 2.4.2.18). Catalysed by anthranilate phosphoribosyltransferase: trpD (Q2T83_17345).
3. N-(5-Phospho-D-ribosyl)anthranilate <=> 1-(2-Carboxyphenylamino)-1-deoxy-D-ribulose 5-phosphate (R03509, EC 5.3.1.24). Catalysed by phosphoribosylanthranilate isomerase: Q2T83_04455.
4. 1-(2-Carboxyphenylamino)-1-deoxy-D-ribulose 5-phosphate <=> Indoleglycerol phosphate. 1-(2-Carboxyphenylamino)-1-deoxy-D-ribulose 5-phosphate <=> Indoleglycerol phosphate + CO2 + H2O (R03508, EC 4.1.1.48). Catalysed by indole-3-glycerol phosphate synthase: trpC (Q2T83_17355).
5. Indoleglycerol phosphate <=> L-Tryptophan. L-Serine + Indoleglycerol phosphate <=> L-Tryptophan + D-Glyceraldehyde 3-phosphate + H2O (R02722, EC 4.2.1.20). Catalysed by tryptophan synthase alpha chain: trpA (Q2T83_16850); tryptophan synthase beta chain: trpB (Q2T83_17185); tryptophan synthase beta chain: Q2T83_16140.

Reaction sequence 9
1. L-Glutamate <=> N-Acetyl-L-glutamate. Acetyl-CoA + L-Glutamate <=> CoA + N-Acetyl-L-glutamate (R00259, EC 2.3.1.1). Catalysed by glutamate N-acetyltransferase / amino-acid N-acetyltransferase: argJ (Q2T83_09290).
2. N-Acetyl-L-glutamate <=> N-Acetyl-L-glutamate 5-phosphate. ATP + N-Acetyl-L-glutamate <=> ADP + N-Acetyl-L-glutamate 5-phosphate (R02649, EC 2.7.2.8). Catalysed by acetylglutamate kinase: argB (Q2T83_09305).
3. N-Acetyl-L-glutamate 5-phosphate <=> N-Acetyl-L-glutamate 5-semialdehyde. N-Acetyl-L-glutamate 5-semialdehyde + Orthophosphate + NADP+ <=> N-Acetyl-L-glutamate 5-phosphate + NADPH + H+ (R03443, EC 1.2.1.38). Catalysed by N-acetyl-gamma-glutamyl-phosphate reductase: argC (Q2T83_03975).
4. N-Acetyl-L-glutamate 5-semialdehyde <=> N-Acetylornithine. N-Acetylornithine + 2-Oxoglutarate <=> N-Acetyl-L-glutamate 5-semialdehyde + L-Glutamate (R02283, EC 2.6.1.11). Catalysed by acetylornithine/N-succinyldiaminopimelate aminotransferase: Q2T83_17405.
5. N-Acetylornithine <=> L-Ornithine. N-Acetylornithine + H2O <=> Acetate + L-Ornithine (R00669, EC 3.5.1.16). Catalysed by acetylornithine deacetylase: Q2T83_07500, Q2T83_12710. Alternatively: N-Acetylornithine + L-Glutamate <=> L-Ornithine + N-Acetyl-L-glutamate (R02282, EC 2.3.1.35). Catalysed by glutamate N-acetyltransferase / amino-acid N-acetyltransferase: argJ.

Reaction sequence 10
1. L-Aspartate <=> 4-Phospho-L-aspartate. Reaction R00480 (Q2T83_08780), as in step 1 of reaction sequence 5.
2. 4-Phospho-L-aspartate <=> L-Aspartate 4-semialdehyde. Reaction R02291 (Q2T83_13810), as in step 2 of reaction sequence 5.
3. L-Aspartate 4-semialdehyde <=> L-Homoserine. L-Homoserine + NAD+ <=> L-Aspartate 4-semialdehyde + NADH + H+ (R01773, EC 1.1.1.3). Catalysed by homoserine dehydrogenase: Q2T83_03510. Alternatively: L-Homoserine + NADP+ <=> L-Aspartate 4-semialdehyde + NADPH + H+ (R01775, EC 1.1.1.3). Catalysed by homoserine dehydrogenase: Q2T83_03510.
4. L-Homoserine <=> O-Phospho-L-homoserine. ATP + L-Homoserine <=> ADP + O-Phospho-L-homoserine (R01771, EC 2.7.1.39). Catalysed by homoserine kinase: thrB (Q2T83_16830).
5. O-Phospho-L-homoserine <=> L-Threonine. O-Phospho-L-homoserine + H2O <=> L-Threonine + Orthophosphate (R01466, EC 4.2.3.1). Catalysed by threonine synthase: thrC (Q2T83_03515), Q2T83_03700, thrC (Q2T83_16925).

Reaction sequence 11
1. IMP <=> Xanthosine 5'-phosphate. IMP + NAD+ + H2O <=> Xanthosine 5'-phosphate + NADH + H+ (R01130, EC 1.1.1.205). Catalysed by IMP dehydrogenase: Q2T83_04650.
2. Xanthosine 5'-phosphate <=> GMP. ATP + Xanthosine 5'-phosphate + Ammonia <=> AMP + Diphosphate + GMP (R01230, EC 6.3.5.2). Catalysed by GMP synthase (glutamine-hydrolysing): guaA (Q2T83_12355). Alternatively: ATP + Xanthosine 5'-phosphate + L-Glutamine + H2O <=> AMP + Diphosphate + GMP + L-Glutamate (R01231, EC 6.3.5.2). Catalysed by GMP synthase (glutamine-hydrolysing): guaA.
3. GMP <=> GDP. ATP + GMP <=> ADP + GDP (R00332, EC 2.7.4.8). Catalysed by guanylate kinase: gmk (Q2T83_03165).
4. GDP <=> GTP. ATP + GDP <=> ADP + GTP (R00330, EC 2.7.4.6). Catalysed by nucleoside-diphosphate kinase: ndk.

Reaction sequence 12
1. UMP <=> UDP. ATP + UMP <=> ADP + UDP (R00158, EC 2.7.4.22). Catalysed by uridylate kinase: pyrH (Q2T83_11060).
2. UDP <=> UTP. ATP + UDP <=> ADP + UTP (R00156, EC 2.7.4.6). Catalysed by nucleoside-diphosphate kinase: ndk.
3. UTP <=> CTP. ATP + UTP + Ammonia <=> ADP + Orthophosphate + CTP (R00571, EC 6.3.4.2). Catalysed by CTP synthase: Q2T83_09675. Alternatively: ATP + UTP + L-Glutamine + H2O <=> ADP + Orthophosphate + CTP + L-Glutamate (R00573, EC 6.3.4.2). Catalysed by CTP synthase: Q2T83_09675.
4. CTP <=> CDP. ATP + CDP <=> ADP + CTP (R00570, EC 2.7.4.6). Catalysed by nucleoside-diphosphate kinase: ndk.

Reaction sequence 13
1. beta-D-Glucose 6-phosphate <=> D-Glucono-1,5-lactone 6-phosphate. beta-D-Glucose 6-phosphate + NADP+ <=> D-Glucono-1,5-lactone 6-phosphate + NADPH + H+ (R02736, EC 1.1.1.363, 1.1.1.49). Catalysed by glucose-6-phosphate 1-dehydrogenase: zwf (Q2T83_03230). Alternatively: beta-D-Glucose 6-phosphate + NAD+ <=> D-Glucono-1,5-lactone 6-phosphate + NADH + H+ (R10907, EC 1.1.1.363). Catalysed by glucose-6-phosphate 1-dehydrogenase: zwf.
2. D-Glucono-1,5-lactone 6-phosphate <=> 6-Phospho-D-gluconate. D-Glucono-1,5-lactone 6-phosphate + H2O <=> 6-Phospho-D-gluconate (R02035, EC 3.1.1.31). Catalysed by 6-phosphogluconolactonase: Q2T83_12465.
3. 6-Phospho-D-gluconate <=> D-Ribulose 5-phosphate. 6-Phospho-D-gluconate + NADP+ <=> D-Ribulose 5-phosphate + CO2 + NADPH + H+ (R01528, EC 1.1.1.44). Catalysed by 6-phosphogluconate dehydrogenase: gnd (Q2T83_06580). Alternatively: 6-Phospho-D-gluconate + NAD+ <=> D-Ribulose 5-phosphate + CO2 + NADH + H+ (R10221, EC 1.1.1.343). Catalysed by 6-phosphogluconate dehydrogenase: gnd.

Reaction sequence 14
1. L-Aspartate <=> Iminoaspartate. L-Aspartate + Oxygen <=> Iminoaspartate + Hydrogen peroxide (R00481, EC 1.4.3.16). Catalysed by L-aspartate oxidase: Q2T83_08760.
2. Iminoaspartate <=> Quinolinate. Quinolinate + 2 H2O + Orthophosphate <=> Iminoaspartate + Glycerone phosphate (R04292, EC 2.5.1.72). Catalysed by quinolinate synthase: nadA (Q2T83_03965).

This pathway is Metabolic pathways - Fervidibacter sacchari.
KEGG pathway fsh01100
Class: Pathway map
